AGORA2 Bacillus cereus BAG1X2 3: Glycolysis/gluconeogenesis
Organism: Bacillus cereus BAG1X2 3
36 reactions and 65 genes.

1. 6-phospho-beta-glucosidase (6PHBG), EC 3.2.1.86
   Water + Salicin 6-phosphate => 2-(Hydroxymethyl)phenol + D-Glucose 6-phosphate  (cytosol)
   Genes: ICM_RS22770 or WP_000145741.1

2. alpha-D-Glucose 6-phosphate ketol-isomerase (G6PI), EC 5.3.1.9
   D-Glucose 6-phosphate <=> beta-D-glucose 6-phosphate  (cytosol)
   Genes: WP_016079893.1 or ICM_RS21360

3. beta-D-Glucose 6-phosphate ketol-isomerase (G6PI3), EC 5.3.1.9
   beta-D-glucose 6-phosphate <=> D-Fructose 6-phosphate  (cytosol)
   Genes: ICM_RS21360 or WP_016079893.1

4. Phosphofructokinase (PFK), EC 2.7.1.11
   ATP + D-Fructose 6-phosphate => ADP + D-Fructose 1,6-bisphosphate + proton  (cytosol)
   Genes: 1053175.3.5189_22.peg

5. Fructose-Bisphosphate Aldolase (FBA), EC 4.1.2.13
   D-Fructose 1,6-bisphosphate <=> Dihydroxyacetone phosphate + Glyceraldehyde 3-phosphate  (cytosol)
   Genes: 1053175.3.5915_5.peg

6. Triose-Phosphate Isomerase (TPI), EC 5.3.1.1
   Dihydroxyacetone phosphate <=> Glyceraldehyde 3-phosphate  (cytosol)
   Genes: 1053175.3.5700_45.peg

7. glyceraldehyde-3-phosphate dehydrogenase (NADP+) irreversible (D_GLY3PRi)
   Glyceraldehyde 3-phosphate + Water + Nicotinamide adenine dinucleotide phosphate => 3-Phospho-D-glycerate + 2 proton + Nicotinamide adenine dinucleotide phosphate - reduced  (cytosol)
   Genes: ICM_RS01435

8. Phosphoglycerate Kinase (PGK), EC 2.7.2.3
   3-Phospho-D-glycerate + ATP <=> 3-Phospho-D-glyceroyl phosphate + ADP  (cytosol)
   Genes: 1053175.3.5701_30.peg

9. Diphosphoglyceromutase (DPGM), EC 5.4.2.4
   3-Phospho-D-glyceroyl phosphate <=> 2,3-bisphosphonato-D-glycerate(5-) + proton  (cytosol)
   Genes: ICM_RS18165

10. Glyceraldehyde-3-Phosphate Dehydrogenase (GAPD), EC 1.2.1.12, 1.2.1.59
   Glyceraldehyde 3-phosphate + Nicotinamide adenine dinucleotide + hydrogenphosphate <=> 3-Phospho-D-glyceroyl phosphate + proton + Nicotinamide adenine dinucleotide - reduced  (cytosol)
   Genes: 1053175.3.5702_11.peg

11. D-Glyceraldehyde-3-phosphate:NADP+ oxidoreductase(phosphorylating) (GAPD_NADP), EC 1.2.1.13, 1.2.1.59
   Glyceraldehyde 3-phosphate + Nicotinamide adenine dinucleotide phosphate + hydrogenphosphate <=> 3-Phospho-D-glyceroyl phosphate + proton + Nicotinamide adenine dinucleotide phosphate - reduced  (cytosol)
   Genes: 1053175.3.1399_12.peg or 1053175.3.5171_15.peg

12. Phosphoglycerate Mutase (PGM), EC 5.4.2.1, 5.4.2.11, 5.4.2.12
   D-Glycerate 2-phosphate <=> 3-Phospho-D-glycerate  (cytosol)
   Genes: 1053175.3.2975_33.peg or 1053175.3.5699_34.peg

13. Fructose-Bisphosphatase (FBP), EC 3.1.3.11
   D-Fructose 1,6-bisphosphate + Water => D-Fructose 6-phosphate + hydrogenphosphate  (cytosol)
   Genes: 1053175.3.5561_10.peg or 1053175.3.5913_10.peg

14. Glucose-6-Phosphate Isomerase (PGI), EC 5.3.1.9
   D-Glucose 6-phosphate <=> D-Fructose 6-phosphate  (cytosol)
   Genes: 1053175.3.5491_27.peg

15. Phosphoglucomutase (PGMT), EC 5.4.2.2, 5.4.2.5, 5.4.2.8
   D-Glucose 1-phosphate <=> D-Glucose 6-phosphate  (cytosol)
   Genes: WP_016080276.1 or WP_016079881.1

16. Salicin 6 phosphate glucohydrolase (6PHBG2), EC 3.2.1.86
   Water + Salicin 6-phosphate => 2-(Hydroxymethyl)phenol + beta-D-glucose 6-phosphate  (cytosol)
   Genes: (WP_000145741.1 or ICM_RS22770) or (WP_000145741.1 or ICM_RS22770)

17. Arbutin 6-phosphate glucohydrolase (AB6PGH), EC 3.2.1.86
   Arbutin 6-phosphate + Water => D-Glucose 6-phosphate + Hydroquinone  (cytosol)
   Genes: ICM_RS22770 or WP_000145741.1

18. Arbutin 6-phosphate glucohydrolase (AB6PGH2), EC 3.2.1.86
   Arbutin 6-phosphate + Water => beta-D-glucose 6-phosphate + Hydroquinone  (cytosol)
   Genes: (ICM_RS22770 or WP_000145741.1) or (WP_000145741.1 or ICM_RS22770)

19. alcohol dehydrogenase (ethanol) (ALCD2x), EC 1.1.1.1, 1.1.1.71
   Ethanol + Nicotinamide adenine dinucleotide <=> Acetaldehyde + proton + Nicotinamide adenine dinucleotide - reduced  (cytosol)
   Genes: (ICM_RS10150 or ICM_RS18665 or WP_016082760.1 or ICM_RS25390 or ICM_RS08115 or WP_016081417.1) or (ICM_RS10150 or WP_016081417.1 or ICM_RS08115 or ICM_RS25390 or ICM_RS18665 or WP_016082760.1)

20. Aldehyde Dehydrogenase (Acetaldehyde, NAD) (ALDD2x), EC 1.2.1.3, 1.2.1.5
   Acetaldehyde + Water + Nicotinamide adenine dinucleotide => Acetate + 2 proton + Nicotinamide adenine dinucleotide - reduced  (cytosol)
   Genes: WP_016081268.1 or ICM_RS03420 or ICM_RS14455 or WP_016085126.1 or WP_016082401.1

21. Acetyl Coenzyme A Synthetase (ACS), EC 6.2.1.1
   Acetate + ATP + Coenzyme A => Acetyl-CoA + AMP + Diphosphate  (cytosol)
   Genes: ICM_RS20060

22. pyruvate dehydrogenase (dihydrolipoamide) reversible (PDHbr), EC 2.3.1.12
   S-Acetyldihydrolipoamide + Coenzyme A <=> Acetyl-CoA + dihydrolipoamide  (cytosol)
   Genes: ICM_RS16635 or ICM_RS10750

23. pyruvate dehydrogenase (dihydrolipoamide dehydrogenase) (PDHc), EC 1.8.1.4
   dihydrolipoamide + Nicotinamide adenine dinucleotide => proton + lipoamide + Nicotinamide adenine dinucleotide - reduced  (cytosol)
   Genes: ICM_RS17640 or ICM_RS16630 or ICM_RS10745

24. Thiamin diphosphate carboxylase (THMPPC)
   Acetaldehyde + Thiamine diphosphate <=> Hydroxy ethyl Thiamin diphosphate  (cytosol)
   Genes: ICM_RS09045 or ICM_RS09045

25. aldehyde dehydrogenase D glyceraldehyde NAD (ALDD8x)
   D-Glyceraldehyde + Water + Nicotinamide adenine dinucleotide => D-glycerate + 2 proton + Nicotinamide adenine dinucleotide - reduced  (cytosol)
   Genes: WP_016085126.1 or WP_016082401.1 or ICM_RS03420 or WP_016081268.1 or ICM_RS14455

26. 6-phospho-beta-glucosidase (BGLA1), EC 3.2.1.86
   6-Phospho-beta-D-glucosyl-(1,4)-D-glucose + Water => D-Glucose 6-phosphate + D-glucose  (cytosol)
   Genes: (WP_000145741.1 or ICM_RS22770) or (WP_000145741.1 or ICM_RS22770)

27. Hexokinase (D-Glucose:ATP) (HEX1), EC 2.7.1.1, 2.7.1.2
   ATP + D-glucose => ADP + D-Glucose 6-phosphate + proton  (cytosol)
   Genes: ICM_RS18145 or WP_000391701.1

28. Enolase (ENO), EC 4.2.1.11
   D-Glycerate 2-phosphate <=> Water + Phosphoenolpyruvate  (cytosol)
   Genes: 1053175.3.5698_3.peg

29. Pyruvate Kinase (PYK), EC 2.7.1.40
   ADP + proton + Phosphoenolpyruvate => ATP + Pyruvate  (cytosol)
   Genes: 1053175.3.3844_36.peg or 1053175.3.5188_36.peg

30. L-Lactate Dehydrogenase (LDH_L), EC 1.1.1.27
   L-lactate + Nicotinamide adenine dinucleotide <=> proton + Nicotinamide adenine dinucleotide - reduced + Pyruvate  (cytosol)
   Genes: (WP_016079827.1 or WP_000715327.1 or ICM_RS21185 or ICM_RS25315 or ICM_RS21860 or WP_000715340.1 or ICM_RS06305 or WP_001038829.1) or (ICM_RS06305 or WP_001038829.1 or WP_000715340.1 or ICM_RS21185 or WP_016079827.1 or WP_000715327.1 or ICM_RS21860 or ICM_RS25315)

31. phosphoenolpyruvate synthase (PPS), EC 2.7.9.2
   ATP + Water + Pyruvate => AMP + 2 proton + Phosphoenolpyruvate + hydrogenphosphate  (cytosol)
   Genes: ICM_RS12325

32. fructose-1-phosphate kinase (FRUK), EC 2.7.1.56
   ATP + D-Fructose 1-phosphate => ADP + D-Fructose 1,6-bisphosphate + proton  (cytosol)
   Genes: unknown gene and (WP_016080599.1 or ICM_RS15290)

33. glucose-1-phosphate adenylyltransferase (GLGC), EC 2.7.7.27
   ATP + D-Glucose 1-phosphate + proton => ADP alpha-D-glucoside(2-) + Diphosphate  (cytosol)
   Genes: (ICM_RS21165 or WP_016079899.1 or WP_000057604.1) and ICM_RS21160

34. ATPD-glucose 6-phosphotransferase (HEXb), EC 2.7.1.1
   ATP + beta D-glucose => ADP + beta-D-glucose 6-phosphate + proton  (cytosol)
   Genes: WP_000391701.1 or ICM_RS18145

35. 3-Phospho-D-erythronate hydro-lyase (PEHL)
   3-Phospho-D-erythronate <=> Water + Phosphoenol-4-deoxy-3-tetrulosonate  (cytosol)
   Genes: WP_016079911.1 or ICM_RS21090

36. Phosphofructokinase (PFK_2), EC 2.7.1.11
   ATP + D-Tagatose 6-phosphate => ADP + proton + D-Tagatose 1,6-biphosphate  (cytosol)
   Genes: (unknown gene and (WP_016080599.1 or ICM_RS15290)) or ICM_RS19740 or (ICM_RS00055 or WP_016079531.1 or ICM_RS00050) or WP_016079520.1